Lipopolysaccharide biosynthesis in Ralstonia pseudosolanacearum GMI1000
Subsystem of Ralstonia solanacearum GMI1000 (ModelSEED/ProjectNotebooks), a genome-scale metabolic model of Ralstonia pseudosolanacearum GMI1000. It holds 18 reactions and 15 genes.
The model file names no subsystems; reactions are grouped by the subsystem or pathway that their identifiers have in BiGG, VMH, KEGG or MetaCyc, so a group may be only a fragment of its pathway.

reaction | equation | compartment | EC | gene rule | PMID
2-Dehydro-3-deoxy-D-octonate-8-phosphate | D-Arabinose5-phosphate + Phosphoenolpyruvate + H2O => Phosphate + H+ + 3-Deoxy-D-manno-octulosonate8-phosphate | cytosol | 2.5.1.55, 4.1.2.16 | peg_1127 | -
3-Deoxy-D-manno-octulosonate-8-phosphate 8-phosphohydrolase | 3-Deoxy-D-manno-octulosonate8-phosphate + H2O => Phosphate + H+ + KDO | cytosol | 3.1.3.45 | peg_412 | -
CTP:3-deoxy-D-manno-octulosonate cytidylyltransferase | KDO + CTP => PPi + CMP-KDO | cytosol | 2.7.7.38 | peg_2532 | -
3-deoxy-D-manno-octulosonic acid transferase | Lipid IV(A) + CMP-KDO <=> KDO-lipid IV(A) + CMP | cytosol | 2.4.99.12 | peg_693 | -
3-deoxy-D-manno-octulosonic acid transferase | KDO-lipid IV(A) + CMP-KDO <=> kdo2-lipid iva + CMP | cytosol | 2.4.99.13 | peg_693 | -
Endotoxin Synthesis (lauroyl transferase) | Dodecanoyl-ACP + kdo2-lipid iva => Lauroyl-KDO2-lipid IV(A) + ACP | cytosol | 2.3.1.-, 2.3.1.241 | peg_135 and peg_136 | -
Endotoxin Synthesis (myristoyl transferase) | Lauroyl-KDO2-lipid IV(A) + Myristoyl-ACP => ACP + kdo2-lipid a | cytosol | 2.3.1.- | INITIAL | -
(R)-3-Hydroxytetradecanoly-[acyl-carrier-protein]:UDP-N-acetyl- | UDP-N-acetylglucosamine + HMA => UDP-3-O-(beta-hydroxymyristoyl)-N-acetylglucosamine + ACP | cytosol | 2.3.1.129 | peg_1416 | -
UDP-3-O-acetylglucosamine deacetylase | UDP-3-O-(beta-hydroxymyristoyl)-N-acetylglucosamine + H2O <=> UDP-3-O-(beta-hydroxymyristoyl)-D-glucosamine + Acetate | cytosol | 3.5.1.108 | peg_2837 | -
UDP-3-O-(3-hydroxymyristoyl)glucosamine acyltransferase | UDP-3-O-(beta-hydroxymyristoyl)-D-glucosamine + HMA => ACP + H+ + UDP-2,3-bis(3-hydroxytetradecanoyl)glucosamine | cytosol | 2.3.1.191 | peg_1414 | -
UDP-2,3-bis(3-hydroxytetradecanoyl)glucosamine diphosphatase | UDP-2,3-bis(3-hydroxytetradecanoyl)glucosamine + H2O => Lipid X + UMP | cytosol | 3.6.1.54 | peg_1163 | -
UDP-2,3-bis(3-hydroxytetradecanoyl)-beta-D-glucosamine:2,3-bis-(3- | Lipid X + UDP-2,3-bis(3-hydroxytetradecanoyl)glucosamine <=> Lipid A disaccharide + UDP | cytosol | 2.4.1.182 | peg_1417 | -
ATP:2,3,2',3'-tetrakis(3-hydroxytetradecanoyl)-D-glucosaminyl-beta- | Lipid A disaccharide + ATP <=> ADP + Lipid IV(A) | cytosol | 2.7.1.130 | peg_2530 | -
sedoheptulose 7-phosphate isomerase | Sedoheptulose7-phosphate <=> D-Glycero-D-manno-heptose7-phosphate | cytosol | 5.3.1.28 | INITIAL | -
D-glycero-D-manno-heptose 7-phosphate kinase | D-Glycero-D-manno-heptose7-phosphate + ATP <=> ADP + D-Glycero-D-manno-heptose1-7-bisphosphate | cytosol | 2.7.1.167 | peg_914 | -
D-glycero-D-manno-heptose 1,7-bisphosphate phosphatase | H2O + D-Glycero-D-manno-heptose1-7-bisphosphate => Phosphate + H+ + D-Glycero-D-manno-heptose1-phosphate | cytosol | 3.1.3.82 | INITIAL | -
D-glycero-D-manno-hepose 1-phosphate adenyltransferase | D-Glycero-D-manno-heptose1-phosphate + ATP <=> ADP-D-glycero-D-manno-heptose + PPi | cytosol | 2.7.7.70 | peg_914 | -
ADP-D-glycero-D-manno-heptose 6-epimerase | ADP-D-glycero-D-manno-heptose <=> ADP-L-glycero-D-manno-heptose | cytosol | 5.1.3.20 | peg_915 | -

Genes: peg_693, peg_2530, peg_1127, peg_1414, peg_1416, peg_914, INITIAL, peg_412, peg_2532, peg_915, peg_2837, peg_1163, peg_1417, peg_135, peg_136